Lysine metabolism in an organism or community that the file does not name
Subsystem of SRR9275259.asm1 (Gibbons-Lab/2021_microbiome_course_data), a genome-scale metabolic model of an organism or community that the file does not name. It holds 3 reactions and 3 genes.
The model file names no subsystems; reactions are grouped by the subsystem or pathway that their identifiers have in BiGG, VMH, KEGG or MetaCyc, so a group may be only a fragment of its pathway.

1. L-aminoadipate-semialdehyde dehydrogenase (NADH) (AASAD3), EC 1.2.1.31
   L 2 Aminoadipate 6 semialdehyde + H2O + NAD+ → L 2 Aminoadipate + 2 H+ + NADH  (cytosol)

2. 2 aminoadipate transaminase (AATA), EC 2.6.1.39
   2 Oxoadipate + L-Glutamate ⇌ L 2 Aminoadipate + 2-Oxoglutarate  (cytosol)
   Genes: k141_1464_61 or k141_860_19

3. Glutaryl-CoA synthetase (GLCOAS), EC 6.2.1.6
   ATP + CoA + Glutarate → ADP + Glutaryl-CoA mitochondria + Phosphate  (cytosol)
   Genes: k141_1612_12

Genes: k141_1464_61, k141_860_19, k141_1612_12